Glutathione metabolism in an organism or community that the file does not name
Subsystem of iCHO3K_cho_prod_generic_unblocked (LewisLabUCSD/iCHO3K), a genome-scale metabolic model of an organism or community that the file does not name. It holds 9 reactions and 11 genes.
The model file names no subsystems; reactions are grouped by the subsystem or pathway that their identifiers have in BiGG, VMH, KEGG or MetaCyc, so a group may be only a fragment of its pathway.

1. glutathione peroxidase
   2 reduced glutathione + hydrogen peroxide → oxidized glutathione + 2 h2o  (cytosol)
   Genes: 100751356 or 100771188 or 100765235 or 100756109

2. glutathione peroxidase (e), EC 1.11.1.9
   2 reduced glutathione + hydrogen peroxide → oxidized glutathione + 2 h2o  (extracellular space)
   Genes: 100764638 or 100766519 or 100756109 or 100751356 or 100771188

3. Glutathione transport into mitochondria
   atp c10h12n5o13p3 [cytosol] + reduced glutathione [cytosol] + h2o [cytosol] → adp c10h12n5o10p2 [cytosol] + reduced glutathione [mitochondrion] + H+ [cytosol] + phosphate [cytosol]

4. glutathione peroxidase, mitochondria, EC 1.11.1.9
   2 reduced glutathione + hydrogen peroxide → oxidized glutathione + 2 h2o  (mitochondrion)
   Genes: 100765235 or 100773693 or 100771188

5. (5-L-Glutamyl)-L-amino-acid 5-glutamyltransferase (cyclizing), EC 2.3.2.4
   gamma-l-glutamyl-l-cysteine → 5-oxoproline + l-cysteine  (cytosol)
   Genes: 100774679

6. 5-Oxoproline amidohydrolase (ATP-hydrolysing) (ir)
   5-oxoproline + atp c10h12n5o13p3 + 2 h2o → adp c10h12n5o10p2 + l-glutamate(1-) + H+ + phosphate  (cytosol)
   Genes: 100752451

7. alanyl aminopeptidase (cys-gly) (e), EC 3.4.11.1, 3.4.11.2, 3.4.11.23
   cys gly c5h10n2o3s + h2o → l-cysteine + glycine  (extracellular space)
   Genes: 100751632

8. gamma-glutamylcyclotransferase
   5 l glutamyl l alanine c8h13n2o5 [extracellular space] → 5-oxoproline [cytosol] + l-alanine [cytosol]
   Genes: 100774679

9. g-glutamyltransferase (e)
   l-alanine [cytosol] + reduced glutathione [cytosol] → cys gly c5h10n2o3s [extracellular space] + 5 l glutamyl l alanine c8h13n2o5 [extracellular space]
   Genes: 100763802